Path2Models BMID000000141250: Retinol metabolism
Organism: Mycobacterium sp. (strain JLS)
2 reactions and 8 genes.
The model assigns no subsystems; reactions are grouped by the KEGG pathway of their KEGG reaction, so a group may be only a fragment of its pathway. Arrows are two-way because the pipeline did not curate directions.

- H(+) + NADH(2-) + retinal <-> all-trans-retinol + NAD(+) in the intracellular. retinol:NAD+ oxidoreductase (EC 1.1.1.1, 1.1.1.105), encoded by Mjls_0101 or Mjls_0499 or Mjls_1124 or Mjls_1690 or Mjls_3236 or Mjls_3416 or Mjls_4968 or Mjls_5034.
- H(+) + retinal + NADPH <-> all-trans-retinol + NADP(+) in the intracellular. retinol: NADP+ oxidoreductase (EC 1.1.1.-, 1.1.1.105, 1.1.1.300), encoded by Mjls_0101 or Mjls_0499 or Mjls_1124 or Mjls_1690 or Mjls_3236 or Mjls_3416 or Mjls_4968 or Mjls_5034.

Genes: Mjls_0101, Mjls_0499, Mjls_1124, Mjls_1690, Mjls_3236, Mjls_3416, Mjls_4968, Mjls_5034